AGORA2 Staphylococcus aureus M0692: Citric acid cycle
Organism: Staphylococcus aureus M0692
21 reactions and 21 genes.

- Citrate <=> cis-Aconitate + H2O in the cytosol. aconitase (half-reaction A, Citrate hydro-lyase) (EC 4.2.1.3), encoded by U39_RS13710 and unknown gene. MetaNetX MNXR443.
- cis-Aconitate + H2O <=> Isocitrate in the cytosol. aconitase (half-reaction B, Isocitrate hydro-lyase) (EC 4.2.1.3), encoded by U39_RS13710 and unknown gene. MetaNetX MNXR30609.
- Isocitrate + NAD+ => 2-Oxoglutarate + CO2 + NADH in the cytosol. isocitrate dehydrogenase NAD irreversible, no gene assigned.
- CO2 + Reduced ferredoxin + Succinyl-CoA <=> 2-Oxoglutarate + CoA + Oxidized ferredoxin + H+ in the cytosol. 2-oxoglutarate synthase (rev) (EC 1.2.7.3), encoded by U39_RS13405 or U39_RS13410. MetaNetX MNXR84838.
- 2-Oxoglutarate + H+ + Thiamine diphosphate => 3-Carboxy-1-hydroxypropyl-ThPP + CO2 in the cytosol. 2-oxoglutarate dehydrogenase (EC 1.2.4.2), encoded by 1158693.3.1983_12.peg or 1158693.3.1984_11.peg. MetaNetX MNXR70375.
- 3-Carboxy-1-hydroxypropyl-ThPP + lipoamide <=> S-Succinyldihydrolipoamide + Thiamine diphosphate in the cytosol. 3-Carboxy-1-hydroxypropyl-ThPP:lipoamide (EC 1.2.4.2), encoded by 1158693.3.1983_12.peg or 1158693.3.1984_11.peg. MetaNetX MNXR79613.
- Isocitrate + NADP+ => 2-Oxoglutarate + CO2 + NADPH in the cytosol. Isocitrate Dehydrogenase (NADP) (EC 1.1.1.42), encoded by 1158693.3.2308_7.peg.
- Citrate + CoA + H+ <=> Acetyl-CoA + H2O + Oxaloacetate in the cytosol. Oxaloacetate synthase, reversible (EC 2.3.3.1, 2.3.3.3, 4.1.3.7), encoded by 1158693.3.2309.peg. MetaNetX MNXR1298.
- L-malate + NAD+ <=> H+ + NADH + Oxaloacetate in the cytosol. Malate Dehydrogenase (EC 1.1.1.299, 1.1.1.37), encoded by 1158693.3.769_38.peg. Rhea 21435; KEGG R00342; MetaNetX MNXR101439.
- ATP + Oxaloacetate => ADP + CO2 + Phosphoenolpyruvate in the cytosol. phosphoenolpyruvate carboxykinase (EC 4.1.1.49), encoded by 1158693.3.2399_20.peg.
- FADH2 + Ubiquinone-8 <=> FAD + Ubiquinol-8 in the cytosol. succinate dehyrdogenase (EC 1.3.99.1), encoded by (U39_RS12415 and U39_RS12410) or U39_RS12405. MetaNetX MNXR84240.
- Fumarate + Ubiquinol-8 => Ubiquinone-8 + Succinate in the cytosol. fumarate reductase (EC 1.3.99.1), no gene assigned.
- FAD + Succinate <=> FADH2 + Fumarate in the cytosol. succinate dehydrogenase (EC 1.3.5.2), encoded by U39_RS12405 and U39_RS12415 and U39_RS12410. MetaNetX MNXR82874.
- Fumarate + H2O <=> L-malate in the cytosol. Fumarase (EC 4.2.1.2), encoded by 1158693.3.2460_36.peg. Rhea 12463; KEGG R01082; MetaNetX MNXR99705.
- FAD + L-malate => FADH2 + Oxaloacetate in the cytosol. (S)-Malate:FAD oxidoreductase, irreversible, encoded by U39_RS05110 or U39_RS06290.
- L-malate + Ubiquinone-8 => Oxaloacetate + Ubiquinol-8 in the cytosol. Malate dehydrogenase (ubiquinone 8 as acceptor) (EC 1.1.5.4), encoded by 1158693.3.202_40.peg. MetaNetX MNXR69427.
- L-malate + Menaquinone 8 => Menaquinol 8 + Oxaloacetate in the cytosol. Malate dehydrogenase (menaquinone 8 as acceptor) (EC 1.1.5.4), encoded by 1158693.3.202_40.peg. MetaNetX MNXR26688.
- Ubiquinone-8 + Succinate => Fumarate + Ubiquinol-8 in the cytosol. succinate dehydrogenase (irreversible) (EC 1.3.5.2), encoded by 1158693.3.1655_32.peg or 1158693.3.1656_27.peg or 1158693.3.1657_28.peg. MetaNetX MNXR69008.
- Menaquinone 8 + Succinate => Fumarate + Menaquinol 8 in the cytosol. succinate dehydrogenase (irreversible) (menaquinone8), encoded by 1158693.3.1655_32.peg or 1158693.3.1656_27.peg or 1158693.3.1657_28.peg.
- ATP + CoA + Succinate <=> ADP + phosphate + Succinyl-CoA in the cytosol. succinyl-CoA synthetase (ADP-forming) (EC 6.2.1.5), encoded by 1158693.3.1815_21.peg or 1158693.3.1816_20.peg. MetaNetX MNXR4958.
- dihydrolipoamide + Succinyl-CoA => S-Succinyldihydrolipoamide + CoA in the cytosol. succinyl-CoA:enzyme N6-(dihydrolipoyl)lysine S-succinyltransferase, irreversible, encoded by 1158693.3.1983_12.peg or 1158693.3.1984_11.peg.

Genes: 1158693.3.1983_12.peg, 1158693.3.1984_11.peg, U39_RS13710, 1158693.3.2460_36.peg, 1158693.3.2308_7.peg, U39_RS05110, U39_RS06290, 1158693.3.769_38.peg, 1158693.3.202_40.peg, 1158693.3.2309.peg, U39_RS13405, U39_RS13410, 1158693.3.2399_20.peg, U39_RS12405, U39_RS12415, U39_RS12410, 1158693.3.1655_32.peg, 1158693.3.1656_27.peg, 1158693.3.1657_28.peg, 1158693.3.1815_21.peg, 1158693.3.1816_20.peg